Folate Metabolism in an organism or community that the file does not name
Subsystem of SRR9220141.asm1 (Gibbons-Lab/2021_microbiome_course_data), a genome-scale metabolic model of an organism or community that the file does not name. It holds 12 reactions and 11 genes.
The model file names no subsystems; reactions are grouped by the subsystem or pathway that their identifiers have in BiGG, VMH, KEGG or MetaCyc, so a group may be only a fragment of its pathway.

- 2-Amino-4-hydroxy-6-(erythro-1,2,3-trihydroxypropyl)dihydropteridine triphosphate + 3 H2O => Dihydroneopterin + 2 H+ + 3 Phosphate in the cytosol. Alkaline phosphatase  Dihydroneopterin (EC 3.1.3.1), encoded by k141_146_48. KEGG R04620; MetaNetX MNXR139295.
- Folate + NADPH + H+ => 7,8-Dihydrofolate + NADP+ in the cytosol. Folate reductase (EC 1.5.1.3), encoded by k141_121_10 or k141_42_63. Rhea 31103, 31104; KEGG R02236; MetaNetX MNXR97400.
- ATP + Formate + 5,6,7,8-Tetrahydrofolate => 10-Formyltetrahydrofolate + ADP + Phosphate in the cytosol. Formate-tetrahydrofolate ligase (EC 6.3.4.3), encoded by k141_122_33 or k141_49_47. Rhea 20221, 20222; KEGG R00943; MetaNetX MNXR99672.
- H2O + 5,10-Methenyltetrahydrofolate <=> 10-Formyltetrahydrofolate + H+ in the cytosol. Methenyltetrahydrofolate cyclohydrolase (EC 1.5.1.15, 3.5.4.9), encoded by k141_122_33 or k141_49_47. Rhea 23700, 23701; KEGG R01655; MetaNetX MNXR101748.
- Glycolaldehyde + H2O + NAD+ => Glycolate + 2 H+ + NADH in the cytosol. Glycolaldehyde dehydrogenase (EC 1.2.1.21), encoded by k141_163_20. Rhea 20001, 20002; KEGG R01333; MetaNetX MNXR100060.
- Glycine + NAD+ + 5,6,7,8-Tetrahydrofolate => CO2 + 5,10-Methylenetetrahydrofolate + NADH + Ammonium in the cytosol. Glycine Cleavage System (EC 1.4.4.2, 1.8.1.4, 2.1.2.10), encoded by k141_166_53 or (k141_148_4 and k141_166_53). Rhea 27758, 27759; KEGG R01221; MetaNetX MNXR100330.
- 5,10-Methylenetetrahydrofolate + NADP+ <=> 5,10-Methenyltetrahydrofolate + NADPH in the cytosol. Methylenetetrahydrofolate dehydrogenase (NADP) (EC 1.5.1.5), encoded by k141_122_33 or k141_49_47. Rhea 22812, 22813; KEGG R01220; MetaNetX MNXR101749.
- H2O + 5,10-Methenyltetrahydrofolate => 10-Formyltetrahydrofolate + H+ in the cytosol. Methenyltetrahydrofolate cyclohydrolase (EC 1.5.1.15, 3.5.4.9), encoded by k141_122_33. Rhea 23700, 23701; KEGG R01655; MetaNetX MNXR101748.
- H2O + 5,10-Methenyltetrahydrofolate => 5-Formyltetrahydrofolate + H+ in the cytosol. Tetrahydrofolate aminomethyltransferase (EC 2.1.2.10), encoded by k141_148_19. Rhea 34767, 34768; KEGG R02300; MetaNetX MNXR99614.
- 5-Formyltetrahydrofolate + H+ => H2O + 5,10-Methenyltetrahydrofolate in the cytosol. Aminomethyltransferase (EC 2.1.2.10), encoded by k141_121_5. Rhea 34767, 34768; KEGG R02300; MetaNetX MNXR99614.
- 5-Formyltetrahydrofolate + ATP => ADP + 5,10-Methenyltetrahydrofolate + Phosphate in the cytosol. 5 formethyltetrahydrofolate cyclo ligase (EC 6.3.3.2), encoded by k141_121_5. Rhea 10488, 10489; KEGG R02301; MetaNetX MNXR99668.
- 5,10-Methylenetetrahydrofolate + NAD+ => 5,10-Methenyltetrahydrofolate + NADH in the cytosol. Methylenetetrahydrofolate dehydrogenase  NAD (EC 1.5.1.15), encoded by k141_122_33 or k141_49_5. Rhea 22892, 22893; KEGG R01218; MetaNetX MNXR101750.

Genes: k141_146_48, k141_121_10, k141_42_63, k141_121_5, k141_122_33, k141_49_47, k141_163_20, k141_166_53, k141_148_4, k141_49_5, k141_148_19